A KEGG organism pathway
Organism: Campylobacter jejuni subsp. jejuni PT14 (Prokaryotes > Bacteria > Campylobacterota > Campylobacter)
Genes are placed on KEGG's reference pathway by orthology. The organism may not use every step.

Genes:
  A911_04980: hypothetical protein [K12340]
  A911_07100: General secretory pathway protein D [K02453]
  A911_07080: general secretory pathway protein F [K02455]
  A911_07085: type II protein secretion system E protein [K02454; EC 7.4.2.8]
  secD (A911_05290): preprotein translocase subunit SecD [K03072]
  secF (A911_05285): preprotein translocase subunit SecF [K03074]
  secE (A911_02305): preprotein translocase subunit SecE [K03073]
  secG (A911_01135): preprotein translocase subunit SecG [K03075]
  secY (A911_08130): preprotein translocase subunit SecY [K03076]
  yajC (A911_05295): preprotein translocase subunit YajC [K03210]
  A911_04630: membrane protein insertase [K03217]
  A911_04555: preprotein translocase subunit SecA [K03070; EC 7.4.2.8]
  A911_05850: signal recognition particle-docking protein FtsY [K03110]
  A911_03460: signal recognition particle protein [K03106; EC 3.6.5.4]
  A911_05700: Sec-independent protein translocase (TatA/E-like protein) [K03116]
  A911_02825: sec-independent translocase [K03117]
  A911_02820: Sec-independent protein translocase TatC [K03118]

Name of this pathway: Bacterial secretion system - Campylobacter jejuni subsp. jejuni PT14
KEGG pathway cjp03070
Class: Environmental Information Processing > Membrane transport
